Pathway: 2-Oxocarboxylic acid metabolism - Allocoprobacillus halotolerans
KEGG pathway ahq01210
Organism: Allocoprobacillus halotolerans (Prokaryotes > Bacteria > other Bacillota > Allocoprobacillus)
The steps and any description are KEGG's general ones. This genome's genes are matched to them by orthology.
Class: Pathway map

2-Oxocarboxylic acids, also called 2-oxo acids and alpha-keto acids, are the most elementary set of metabolites that includes pyruvate (2-oxopropanoate), 2-oxobutanoate, oxaloacetate (2-oxosuccinate) and 2-oxoglutarate. This diagram illustrates the architecture of chain extension and modification reaction modules for 2-oxocarboxylic acids. The chain extension module RM001 is a tricarboxylic pathway where acetyl-CoA derived carbon is used to extend the chain length by one. The chain modification modules RM002 (including RM032) and RM033, together with a reductive amination step (RC00006 or RC00036), generate basic and branched-chain amino acids, respectively. The modification module RM030 is used in the biosynthesis of glucosinolates, a class of plant secondary metabolites, for conversion to oxime followed by addition of thio-glucose moiety. Furthermore, the chain extension from 2-oxoadipate to 2-oxosuberate is followed by coenzyme B biosynthesis in methonogenic archaea.

## Valine/isoleucine biosynthesis, pyruvate => valine / 2-oxobutanoate => isoleucine (module M00019, complete in this genome)
1) Pyruvate => (S)-2-Acetolactate. (S)-2-Acetolactate + CO2 <=> 2 Pyruvate (R00226, EC 2.2.1.6). Catalysed by acetolactate synthase I/II/III large subunit: ilvB (NMU03_08990), NMU03_10555; acetolactate synthase I/III small subunit: ilvN (NMU03_08960).
2) (S)-2-Acetolactate <=> 3-Hydroxy-3-methyl-2-oxobutanoic acid (R05071, EC 1.1.1.86). Catalysed by ketol-acid reductoisomerase: ilvC (NMU03_08965).
3) 3-Hydroxy-3-methyl-2-oxobutanoic acid => (R)-2,3-Dihydroxy-3-methylbutanoate. (R)-2,3-Dihydroxy-3-methylbutanoate + NADP+ <=> 3-Hydroxy-3-methyl-2-oxobutanoic acid + NADPH + H+ (R04440, EC 1.1.1.86). Catalysed by ketol-acid reductoisomerase: ilvC.
- Alternative to steps 2-3: (S)-2-Acetolactate => (R)-2,3-Dihydroxy-3-methylbutanoate. (R)-2,3-Dihydroxy-3-methylbutanoate + NADP+ <=> (S)-2-Acetolactate + NADPH + H+ (R04439, EC 1.1.1.86). Catalysed by ketol-acid reductoisomerase: ilvC.
4) (R)-2,3-Dihydroxy-3-methylbutanoate => 3-Methyl-2-oxobutanoic acid. (R)-2,3-Dihydroxy-3-methylbutanoate <=> 3-Methyl-2-oxobutanoic acid + H2O (R04441, EC 4.2.1.9). Catalysed by dihydroxy-acid dehydratase: NMU03_04395, ilvD (NMU03_08985).
5) 3-Methyl-2-oxobutanoic acid <=> L-Valine. L-Valine + 2-Oxoglutarate <=> 3-Methyl-2-oxobutanoic acid + L-Glutamate (R01214, EC 2.6.1.42). Catalysed by branched-chain amino acid aminotransferase: NMU03_13285.
6) New starting compound: 2-Oxobutanoate => (S)-2-Aceto-2-hydroxybutanoate. Pyruvate + 2-Oxobutanoate <=> (S)-2-Aceto-2-hydroxybutanoate + CO2 (R08648, EC 2.2.1.6). Catalysed by acetolactate synthase I/II/III large subunit: ilvB, NMU03_10555; acetolactate synthase I/III small subunit: ilvN.
7) (S)-2-Aceto-2-hydroxybutanoate <=> (R)-3-Hydroxy-3-methyl-2-oxopentanoate (R05069, EC 1.1.1.86). Catalysed by ketol-acid reductoisomerase: ilvC.
8) (R)-3-Hydroxy-3-methyl-2-oxopentanoate => (R)-2,3-Dihydroxy-3-methylpentanoate. (R)-2,3-Dihydroxy-3-methylpentanoate + NADP+ <=> (R)-3-Hydroxy-3-methyl-2-oxopentanoate + NADPH + H+ (R05068, EC 1.1.1.86). Catalysed by ketol-acid reductoisomerase: ilvC.
9) (R)-2,3-Dihydroxy-3-methylpentanoate => (S)-3-Methyl-2-oxopentanoic acid. (R)-2,3-Dihydroxy-3-methylpentanoate <=> (S)-3-Methyl-2-oxopentanoic acid + H2O (R05070, EC 4.2.1.9). Catalysed by dihydroxy-acid dehydratase: NMU03_04395, ilvD.
10) (S)-3-Methyl-2-oxopentanoic acid <=> L-Isoleucine. L-Isoleucine + 2-Oxoglutarate <=> (S)-3-Methyl-2-oxopentanoic acid + L-Glutamate (R02199, EC 2.6.1.42). Catalysed by branched-chain amino acid aminotransferase: NMU03_13285.

## Ornithine biosynthesis, glutamate => ornithine (module M00028, complete in this genome)
1) L-Glutamate => N-Acetyl-L-glutamate. Acetyl-CoA + L-Glutamate <=> CoA + N-Acetyl-L-glutamate (R00259, EC 2.3.1.1). Catalysed by glutamate N-acetyltransferase / amino-acid N-acetyltransferase: argJ (NMU03_07720).
2) N-Acetyl-L-glutamate => N-Acetyl-L-glutamate 5-phosphate. ATP + N-Acetyl-L-glutamate <=> ADP + N-Acetyl-L-glutamate 5-phosphate (R02649, EC 2.7.2.8). Catalysed by acetylglutamate kinase: argB (NMU03_07725).
3) N-Acetyl-L-glutamate 5-phosphate => N-Acetyl-L-glutamate 5-semialdehyde. N-Acetyl-L-glutamate 5-semialdehyde + Orthophosphate + NADP+ <=> N-Acetyl-L-glutamate 5-phosphate + NADPH + H+ (R03443, EC 1.2.1.38). Catalysed by N-acetyl-gamma-glutamyl-phosphate reductase: argC (NMU03_07715).
4) N-Acetyl-L-glutamate 5-semialdehyde => N-Acetylornithine. N-Acetylornithine + 2-Oxoglutarate <=> N-Acetyl-L-glutamate 5-semialdehyde + L-Glutamate (R02283, EC 2.6.1.11). Catalysed by acetylornithine/N-succinyldiaminopimelate aminotransferase: NMU03_01735.
5) N-Acetylornithine => L-Ornithine. N-Acetylornithine + L-Glutamate <=> L-Ornithine + N-Acetyl-L-glutamate (R02282, EC 2.3.1.35). Catalysed by glutamate N-acetyltransferase / amino-acid N-acetyltransferase: argJ.

## Citrate cycle, first carbon oxidation, oxaloacetate => 2-oxoglutarate (module M00010, partly present)
1) Oxaloacetate + Acetyl-CoA => Citrate. Reaction R00351. No gene is listed for this step.
2) Citrate => Isocitrate. Citrate <=> cis-Aconitate + H2O (R01325, EC 4.2.1.3). Catalysed by aconitate hydratase: NMU03_02815. Then: Isocitrate <=> cis-Aconitate + H2O (R01900, EC 4.2.1.3). Catalysed by aconitate hydratase: NMU03_02815. Alternatively: Citrate <=> Isocitrate (R01324, EC 4.2.1.3). Catalysed by aconitate hydratase: NMU03_02815.
3) Isocitrate => 2-Oxoglutarate. Isocitrate + NAD+ <=> 2-Oxoglutarate + CO2 + NADH + H+ (R00709, EC 1.1.1.41). Catalysed by isocitrate dehydrogenase (NAD+): NMU03_02810.

## Leucine biosynthesis, 2-oxoisovalerate => 2-oxoisocaproate (module M00432, partly present)
1) 3-Methyl-2-oxobutanoic acid + Acetyl-CoA => alpha-Isopropylmalate. alpha-Isopropylmalate + CoA <=> Acetyl-CoA + 3-Methyl-2-oxobutanoic acid + H2O (R01213, EC 2.3.3.13). Catalysed by 2-isopropylmalate synthase: leuA (NMU03_08955).
2) alpha-Isopropylmalate => (2R,3S)-3-Isopropylmalate. alpha-Isopropylmalate <=> 2-Isopropylmaleate + H2O (R03968, EC 4.2.1.33). Catalysed by 3-isopropylmalate/(R)-2-methylmalate dehydratase large subunit: leuC (NMU03_08970); 3-isopropylmalate/(R)-2-methylmalate dehydratase small subunit: leuD (NMU03_08975). Then: (2R,3S)-3-Isopropylmalate <=> 2-Isopropylmaleate + H2O (R04001, EC 4.2.1.33). Catalysed by 3-isopropylmalate/(R)-2-methylmalate dehydratase large subunit: leuC; 3-isopropylmalate/(R)-2-methylmalate dehydratase small subunit: leuD.
3) (2R,3S)-3-Isopropylmalate => 4-Methyl-2-oxopentanoate. Reaction R04426 then R01652. No gene is listed for this step.

## Further reactions
- (R)-2-Methylmalate => 2-Methylmaleate. (R)-2-Methylmalate <=> 2-Methylmaleate + H2O (R03896, EC 4.2.1.35). Catalysed by 3-isopropylmalate/(R)-2-methylmalate dehydratase large subunit: leuC; 3-isopropylmalate/(R)-2-methylmalate dehydratase small subunit: leuD.
- 2-Methylmaleate => D-erythro-3-Methylmalate. 2-Methylmaleate + H2O <=> D-erythro-3-Methylmalate (R03898, EC 4.2.1.35). Catalysed by 3-isopropylmalate/(R)-2-methylmalate dehydratase large subunit: leuC; 3-isopropylmalate/(R)-2-methylmalate dehydratase small subunit: leuD.
- L-Aspartate => 4-Phospho-L-aspartate. ATP + L-Aspartate <=> ADP + 4-Phospho-L-aspartate (R00480, EC 2.7.2.4). Catalysed by aspartate kinase: NMU03_03665.
- 4-Phospho-L-aspartate => L-Aspartate 4-semialdehyde. L-Aspartate 4-semialdehyde + Orthophosphate + NADP+ <=> 4-Phospho-L-aspartate + NADPH + H+ (R02291, EC 1.2.1.11). Catalysed by aspartate-semialdehyde dehydrogenase: NMU03_03670.
- 2-Oxoadipate <=> L-2-Aminoadipate. L-2-Aminoadipate + 2-Oxoglutarate <=> 2-Oxoadipate + L-Glutamate (R01939, EC 2.6.1.39). Catalysed by 2-aminoadipate transaminase: NMU03_02260.
- Pyruvate => Acetyl-CoA. 2 Reduced ferredoxin + Acetyl-CoA + CO2 + 2 H+ <=> 2 Oxidized ferredoxin + Pyruvate + CoA (R01196, EC 1.2.7.1). Catalysed by pyruvate-ferredoxin/flavodoxin oxidoreductase: nifJ (NMU03_15305).
- Pyruvate => Acetyl-CoA. Pyruvate + CoA + Oxidized flavodoxin <=> Acetyl-CoA + CO2 + Reduced flavodoxin (R10866, EC 1.2.8.1). Catalysed by pyruvate-ferredoxin/flavodoxin oxidoreductase: nifJ.
- 2-Oxobutanoate <=> (S)-2-Aminobutanoate. (S)-2-Aminobutanoate + 2-Oxoglutarate <=> 2-Oxobutanoate + L-Glutamate (R10991, EC 2.6.1.42). Catalysed by branched-chain amino acid aminotransferase: NMU03_13285.
- alpha-Isopropylmalate => (2R,3S)-3-Isopropylmalate. (2R,3S)-3-Isopropylmalate <=> alpha-Isopropylmalate (R10170, EC 4.2.1.33). Catalysed by 3-isopropylmalate/(R)-2-methylmalate dehydratase large subunit: leuC; 3-isopropylmalate/(R)-2-methylmalate dehydratase small subunit: leuD.
- 4-Methyl-2-oxopentanoate <=> L-Leucine. L-Leucine + 2-Oxoglutarate <=> 4-Methyl-2-oxopentanoate + L-Glutamate (R01090, EC 2.6.1.42). Catalysed by branched-chain amino acid aminotransferase: NMU03_13285.
- L-Alanine <=> Pyruvate. L-Alanine + Glyoxylate <=> Pyruvate + Glycine (R00369, EC 2.6.1.-). Catalysed by 2-aminoadipate transaminase: NMU03_02260.
- 2-(2'-Methylthio)ethylmalic acid <=> 3-(2'-Methylthio)ethylmalic acid (R08620, EC 4.2.1.170). Catalysed by 3-isopropylmalate/(R)-2-methylmalate dehydratase large subunit: leuC.
- Links 2-Oxo-5-methylthiopentanoic acid and Homomethionine. 2-Oxo-5-methylthiopentanoic acid + L-Amino acid <=> Homomethionine + 2-Oxo acid (R08622, EC 2.6.1.-). Catalysed by branched-chain amino acid aminotransferase: NMU03_13285.
- 2-(3'-Methylthio)propylmalic acid <=> 3-(3'-Methylthio)propylmalic acid (R08624, EC 4.2.1.170). Catalysed by 3-isopropylmalate/(R)-2-methylmalate dehydratase large subunit: leuC.
- Links 2-Oxo-6-methylthiohexanoic acid and Dihomomethionine. 2-Oxo-6-methylthiohexanoic acid + L-Amino acid <=> Dihomomethionine + 2-Oxo acid (R08626, EC 2.6.1.-). Catalysed by branched-chain amino acid aminotransferase: NMU03_13285.
- 2-(4'-Methylthio)butylmalic acid <=> 3-(4'-Methylthio)butylmalic acid (R08628, EC 4.2.1.170). Catalysed by 3-isopropylmalate/(R)-2-methylmalate dehydratase large subunit: leuC.
- 2-(5'-Methylthio)pentylmalic acid <=> 3-(5'-Methylthio)pentylmalic acid (R08634, EC 4.2.1.170). Catalysed by 3-isopropylmalate/(R)-2-methylmalate dehydratase large subunit: leuC.
- 2-(6'-Methylthio)hexylmalic acid <=> 3-(6'-Methylthio)hexylmalic acid (R08641, EC 4.2.1.170). Catalysed by 3-isopropylmalate/(R)-2-methylmalate dehydratase large subunit: leuC.
- 2-(7'-Methylthio)heptylmalic acid <=> 3-(7'-Methylthio)heptylmalic acid (R08645, EC 4.2.1.170). Catalysed by 3-isopropylmalate/(R)-2-methylmalate dehydratase large subunit: leuC.

## Modules complete in this genome
- Valine/isoleucine biosynthesis, pyruvate => valine / 2-oxobutanoate => isoleucine (M00019)
- Ornithine biosynthesis, glutamate => ornithine (M00028)
- Pyruvate oxidation, pyruvate => acetyl-CoA (M00307)
